One subsystem of BiGGr 562_15210, a genome-scale metabolic model of Escherichia coli (genome 562.15210): 38 reactions and 40 genes.

- Two disacharide linked murein units, pentapeptide crosslinked tetrapeptide (A2pm->D-ala) (middle of chain) + H2O -> Two linked disacharide pentapeptide and tetrapeptide murein units (uncrosslinked, middle of chain) in the periplasm. Murein D,D-endopeptidase (murein5px4p) (periplasm), encoded by BDFIMMFB_00565 or BDFIMMFB_01437 or BDFIMMFB_01627 or BDFIMMFB_01587 or BDFIMMFB_03550 or BDFIMMFB_02246 or BDFIMMFB_02051.
- Three disacharide linked murein units (tetrapeptide crosslinked tetrapeptide (A2pm->D-ala) & tetrapeptide corsslinked tetrapeptide (A2pm->D-ala)) (middle of chain) + H2O -> Three disacharide linked murein units (tetrapeptide crosslinked tetrapeptide (A2pm->D-ala), one uncrosslinked tetrapaptide) (middle of chain) in the periplasm. Murein D,D-endopeptidase (murein4px4px4p) (periplasm), encoded by BDFIMMFB_00565 or BDFIMMFB_01437 or BDFIMMFB_01627 or BDFIMMFB_03550 or BDFIMMFB_01587 or BDFIMMFB_02246 or BDFIMMFB_02051.
- Three disacharide linked murein units (tetrapeptide crosslinked tetrapeptide (A2pm->D-ala), one uncrosslinked tetrapaptide) (middle of chain) -> N-Acetyl-D-glucosamine(anhydrous)N-Acetylmuramyl-tetrapeptide + Two disacharide linked murein units, tetrapeptide corsslinked tetrapeptide (A2pm->D-ala) (middle of chain) in the periplasm. Murein lytic transglycosylase (murein4px4p4p) (periplasm), encoded by BDFIMMFB_03973 or BDFIMMFB_01022 or BDFIMMFB_01134 or BDFIMMFB_02739 or BDFIMMFB_00859 or BDFIMMFB_01239 or BDFIMMFB_03741 or BDFIMMFB_02873.
- N-Acetyl-D-glucosamine(anhydrous)N-Acetylmuramyl-tetrapeptide [periplasm] + hydron [periplasm] -> N-Acetyl-D-glucosamine(anhydrous)N-Acetylmuramyl-tetrapeptide [cytosol] + hydron [cytosol]. GlcNAc-anhMurNAc tetrapeptide transport in via proton symport (periplasm), encoded by BDFIMMFB_03493.
- N-Acetyl-D-glucosamine(anhydrous)N-Acetylmuramyl-tetrapeptide + H2O -> L-alanine-D-glutamate-meso-2,6-diaminoheptanedioate-D-alanine + N-Acetyl-D-glucosamine(anhydrous)N-Acetylmuramic acid in the cytosol. N-Acetyl-D-glucosamine(anhydrous)N-Acetylmuramyl-tetrapeptide amidase, encoded by BDFIMMFB_03852.
- L-alanine-D-glutamate-meso-2,6-diaminoheptanedioate-D-alanine + H2O -> L-alanine-D-glutamate-meso-2,6-diaminoheptanedioate + D-alanine in the cytosol. Tetrapeptide L,D-carboxypeptidase, encoded by BDFIMMFB_02740.
- L-alanine-D-glutamate-meso-2,6-diaminoheptanedioate + H2O -> meso-2,6-diaminopimelic acid dizwitterion + L-alanyl-D-glutamate(1-) in the cytosol. L-alanyl-gamma-D-glutamyl-meso-diaminopimelate hydrolase, encoded by BDFIMMFB_02564.
- L-alanyl-D-glutamate(1-) <-> L-alanyl-L-glutamate(1-) in the cytosol. L-alanyl-gamma-glutamate epimerase (EC 5.1.1.20), encoded by BDFIMMFB_02565. Rhea 28394.
- L-alanyl-L-glutamate(1-) + H2O -> L-alanine + L-glutamate(1-) in the cytosol. L-alanyl-gamma-L-glutamate peptidase (EC 3.4.13.18), encoded by BDFIMMFB_03677. Rhea 29335.
- L-alanine-D-glutamate-meso-2,6-diaminoheptanedioate + ATP(4-) + UDP-N-acetyl-alpha-D-muramate(3-) -> ADP(3-) + hydron + phosphate + UDP-N-acetyl-alpha-D-muramoyl-L-alanyl-D-gamma-glutamyl-meso-2,6-diaminoheptanedioate(4-) in the cytosol. UDP-N-acetylmuramate:L-alanyl-gamma-D-glutamyl-meso-diaminopimelate ligase, encoded by BDFIMMFB_04127.
- L-alanine-D-glutamate-meso-2,6-diaminoheptanedioate-D-alanine + ATP(4-) + UDP-N-acetyl-alpha-D-muramate(3-) -> UDP-N-acetylmuramoyl-L-alanyl-D-gamma-glutamyl-meso-2,6-diaminopimelate-D-alanine + ADP(3-) + hydron + phosphate in the cytosol. UDP-N-acetylmuramate:L-alanyl-gamma-D-glutamyl-meso-diaminopimelate-D-alanine ligase, encoded by BDFIMMFB_04127.
- UDP-N-acetylmuramoyl-L-alanyl-D-gamma-glutamyl-meso-2,6-diaminopimelate-D-alanine + H2O -> D-alanine + UDP-N-acetyl-alpha-D-muramoyl-L-alanyl-D-gamma-glutamyl-meso-2,6-diaminoheptanedioate(4-) in the cytosol. UDP-N-acetylmuramoyl-L-alanyl-D-gamma-glutamyl-meso-2,6-diaminopimelate-D-alanine L,D-carboxypeptidase, encoded by BDFIMMFB_02740.
- N-Acetyl-D-glucosamine(anhydrous)N-Acetylmuramic acid + H2O -> N-acetyl-D-glucosamine + 1,6-anhydro-N-acetyl-beta-muramate in the cytosol. N-Acetyl-D-glucosamine(anhydrous)N-Acetylmuramyl beta -1,4-N-acetylglucosaminidase, encoded by BDFIMMFB_02863.
- N-acetyl-D-glucosamine + ATP(4-) -> N-acetyl-D-glucosamine 6-phosphate(2-) + ADP(3-) + hydron in the cytosol. N-acetylglucosamine kinase (EC 2.7.1.59), encoded by BDFIMMFB_02851. Rhea 17417.
- 1,6-anhydro-N-acetyl-beta-muramate + ATP(4-) + H2O -> N-acetyl-beta-muramate 6-phosphate + ADP(3-) + hydron in the cytosol. 1,6-anhydrous-N-Acetylmuramate kinase, encoded by BDFIMMFB_02260.
- N-Acetyl-D-glucosamine(anhydrous)N-Acetylmuramyl-tetrapeptide + H2O -> N-Acetyl-D-glucosamine(anhydrous)N-Acetylmuramyl-tripeptide + D-alanine in the cytosol. N-Acetyl-D-glucosamine(anhydrous)N-Acetylmuramyl-tetrapeptide L,D-carboxypeptidase, encoded by BDFIMMFB_02740.
- N-Acetyl-D-glucosamine(anhydrous)N-Acetylmuramyl-tripeptide + H2O -> L-alanine-D-glutamate-meso-2,6-diaminoheptanedioate + N-Acetyl-D-glucosamine(anhydrous)N-Acetylmuramic acid in the cytosol. N-Acetyl-D-glucosamine(anhydrous)N-Acetylmuramyl-tripeptide amidase, encoded by BDFIMMFB_03852.
- N-Acetyl-D-glucosamine(anhydrous)N-Acetylmuramyl-tripeptide + H2O -> 1,6-anhydrous-N-Acetylmuramyl-tripeptide + N-acetyl-D-glucosamine in the cytosol. N-Acetyl-D-glucosamine(anhydrous)N-Acetylmuramyl-tripeptide beta -1,4-N-acetylglucosaminidase, encoded by BDFIMMFB_02863.
- 1,6-anhydrous-N-Acetylmuramyl-tripeptide + H2O -> L-alanine-D-glutamate-meso-2,6-diaminoheptanedioate + 1,6-anhydro-N-acetyl-beta-muramate in the cytosol. Anhydrous-N-Acetylmuramyl-tripeptide amidase, encoded by BDFIMMFB_03852.
- N-Acetyl-D-glucosamine(anhydrous)N-Acetylmuramyl-tetrapeptide + H2O -> 1,6-anhydrous-N-Acetylmuramyl-tetrapeptide + N-acetyl-D-glucosamine in the cytosol. N-Acetyl-D-glucosamine(anhydrous)N-Acetylmuramyl-tetrapeptide beta -1,4-N-acetylglucosaminidase, encoded by BDFIMMFB_02863.
- 1,6-anhydrous-N-Acetylmuramyl-tetrapeptide + H2O -> 1,6-anhydrous-N-Acetylmuramyl-tripeptide + D-alanine in the cytosol. Anhydrous-N-Acetylmuramyl-tetrapeptide L,D-carboxypeptidase, encoded by BDFIMMFB_02740.
- 1,6-anhydrous-N-Acetylmuramyl-tetrapeptide + H2O -> L-alanine-D-glutamate-meso-2,6-diaminoheptanedioate-D-alanine + 1,6-anhydro-N-acetyl-beta-muramate in the cytosol. Anhydrous-N-Acetylmuramyl-tetrapeptide amidase, encoded by BDFIMMFB_03852.
- N-Acetyl-D-glucosamine(anhydrous)N-Acetylmuramyl-tetrapeptide + H2O -> L-alanine-D-glutamate-meso-2,6-diaminoheptanedioate-D-alanine + N-Acetyl-D-glucosamine(anhydrous)N-Acetylmuramic acid in the periplasm. N-Acetyl-D-glucosamine(anhydrous)N-Acetylmuramyl-tetrapeptide amidase (periplasm), encoded by BDFIMMFB_00992 or BDFIMMFB_04194 or BDFIMMFB_01341 or BDFIMMFB_03077.
- L-alanine-D-glutamate-meso-2,6-diaminoheptanedioate-D-alanine [periplasm] + ATP(4-) [cytosol] + H2O [cytosol] -> L-alanine-D-glutamate-meso-2,6-diaminoheptanedioate-D-alanine [cytosol] + ADP(3-) [cytosol] + hydron [cytosol] + phosphate [cytosol]. Tetrapeptide (LalaDgluMdapDala) transport via ABC system (periplasm), encoded by (BDFIMMFB_02645 and BDFIMMFB_02641 and BDFIMMFB_02644 and BDFIMMFB_02643 and BDFIMMFB_02642) or (BDFIMMFB_01585 and BDFIMMFB_01582 and BDFIMMFB_01584 and BDFIMMFB_01583).
- L-alanine-D-glutamate-meso-2,6-diaminoheptanedioate-D-alanine + H2O -> L-alanine-D-glutamate-meso-2,6-diaminoheptanedioate + D-alanine in the periplasm. Tetrapeptide L,D-carboxypeptidase (periplasm), encoded by BDFIMMFB_01587.
- L-alanine-D-glutamate-meso-2,6-diaminoheptanedioate [periplasm] + ATP(4-) [cytosol] + H2O [cytosol] -> L-alanine-D-glutamate-meso-2,6-diaminoheptanedioate [cytosol] + ADP(3-) [cytosol] + hydron [cytosol] + phosphate [cytosol]. Tripeptide (LalaDgluMdap) transport via ABC system (periplasm), encoded by (BDFIMMFB_02643 and BDFIMMFB_02641 and BDFIMMFB_02644 and BDFIMMFB_02560 and BDFIMMFB_02642) or (BDFIMMFB_01585 and BDFIMMFB_01582 and BDFIMMFB_01584 and BDFIMMFB_01583) or (BDFIMMFB_02643 and BDFIMMFB_02641 and BDFIMMFB_02642 and BDFIMMFB_02644 and BDFIMMFB_02645).
- N-Acetyl-D-glucosamine(anhydrous)N-Acetylmuramic acid [periplasm] + hydron [periplasm] -> N-Acetyl-D-glucosamine(anhydrous)N-Acetylmuramic acid [cytosol] + hydron [cytosol]. GlcNAc-anhMurNAc transport in via proton symport (periplasm), encoded by BDFIMMFB_03493.
- N-Acetyl-D-glucosamine(anhydrous)N-Acetylmuramyl-tetrapeptide + H2O -> N-Acetyl-D-glucosamine(anhydrous)N-Acetylmuramyl-tripeptide + D-alanine in the periplasm. N-Acetyl-D-glucosamine(anhydrous)N-Acetylmuramyl-tetrapeptide L,D-carboxypeptidase (periplasmic), encoded by BDFIMMFB_01587.
- N-Acetyl-D-glucosamine(anhydrous)N-Acetylmuramyl-tripeptide [periplasm] + hydron [periplasm] -> N-Acetyl-D-glucosamine(anhydrous)N-Acetylmuramyl-tripeptide [cytosol] + hydron [cytosol]. GlcNAc-anhMurNAc tripeptide transport in via proton symport (periplasm), encoded by BDFIMMFB_03493.
- N-Acetyl-D-glucosamine(anhydrous)N-Acetylmuramyl-tripeptide + H2O -> L-alanine-D-glutamate-meso-2,6-diaminoheptanedioate + N-Acetyl-D-glucosamine(anhydrous)N-Acetylmuramic acid in the periplasm. N-Acetyl-D-glucosamine(anhydrous)N-Acetylmuramyl-tripeptide amidase (periplasm), encoded by BDFIMMFB_04194 or BDFIMMFB_01341 or BDFIMMFB_00992 or BDFIMMFB_03077.
- Two disacharide linked murein units, tetrapeptide corsslinked tetrapeptide (A2pm->D-ala) (middle of chain) + H2O -> Two linked disacharide tetrapeptide murein units (uncrosslinked, middle of chain) in the periplasm. Murein D,D-endopeptidase (murein4px4p) (periplasm), encoded by BDFIMMFB_00565 or BDFIMMFB_01437 or BDFIMMFB_01627 or BDFIMMFB_02246 or BDFIMMFB_02051 or BDFIMMFB_01587 or BDFIMMFB_03550.
- Two linked disacharide tetrapeptide murein units (uncrosslinked, middle of chain) -> 2 N-Acetyl-D-glucosamine(anhydrous)N-Acetylmuramyl-tetrapeptide in the periplasm. Murein lytic transglycosylase (murein4p4p) (periplasm), encoded by BDFIMMFB_00859 or BDFIMMFB_03973 or BDFIMMFB_01022 or BDFIMMFB_01134 or BDFIMMFB_02739 or BDFIMMFB_01239 or BDFIMMFB_03741 or BDFIMMFB_02873.
- Two disacharide linked murein units, tripeptide crosslinked tetrapeptide (A2pm->D-ala) (middle of chain) + H2O -> Two linked disacharide tetrapeptide and tripeptide murein units (uncrosslinked, middle of chain) in the periplasm. Murein D,D-endopeptidase (murein3px4p) (periplasm), encoded by BDFIMMFB_00565 or BDFIMMFB_01437 or BDFIMMFB_01627 or BDFIMMFB_02246 or BDFIMMFB_02051 or BDFIMMFB_01587 or BDFIMMFB_03550.
- Two linked disacharide tetrapeptide and tripeptide murein units (uncrosslinked, middle of chain) -> N-Acetyl-D-glucosamine(anhydrous)N-Acetylmuramyl-tripeptide + N-Acetyl-D-glucosamine(anhydrous)N-Acetylmuramyl-tetrapeptide in the periplasm. Murein lytic transglycosylase (murein4p3p) (periplasm), encoded by BDFIMMFB_00859 or BDFIMMFB_03973 or BDFIMMFB_01022 or BDFIMMFB_01134 or BDFIMMFB_02739 or BDFIMMFB_01239 or BDFIMMFB_03741 or BDFIMMFB_02873.
- Two disacharide linked murein units, tripeptide crosslinked tripeptide (A2pm->A2pm) (middle of chain) + H2O -> Two linked disacharide tripeptide murein units (uncrosslinked, middle of chain) in the periplasm. Murein L,D-endopeptidase (murein3px3p) (periplasm), encoded by BDFIMMFB_01437.
- Two linked disacharide tripeptide murein units (uncrosslinked, middle of chain) -> 2 N-Acetyl-D-glucosamine(anhydrous)N-Acetylmuramyl-tripeptide in the periplasm. Murein lytic transglycosylase (murein3p3p) (periplasm), encoded by BDFIMMFB_03973 or BDFIMMFB_01022 or BDFIMMFB_01134 or BDFIMMFB_02739 or BDFIMMFB_00859 or BDFIMMFB_01239 or BDFIMMFB_03741 or BDFIMMFB_02873.
- Two disacharide linked murein units, pentapeptide corsslinked tripeptide (A2pm->A2pm) (middle of chain) + H2O -> Two linked disacharide pentapeptide and tripeptide murein units (uncrosslinked, middle of chain) in the periplasm. Murein L,D-endopeptidase (murein5px3p) (periplasm), encoded by BDFIMMFB_01437.
- D-alanyl-D-alanine zwitterion + H2O -> 2 D-alanine in the cytosol. D-alanine-D-alanine dipeptidase (EC 3.4.13.22), encoded by GAP. Rhea 20661.

Subsystem: Murein Recycling